One subsystem of Clostridium_sp_M62 (aitorres2/Analysis-of-Metabolic-Interactions-in-a-Synthetic-Consortium-Including-Butyrogenic-Gut-Microbes), a genome-scale metabolic model of an organism or community that the file does not name: 33 reactions.

- ATP + CoA + Butyrate => PPi + H+ + AMP + Butyryl-CoA in the cytosol. Butanoate:CoA ligase (AMP-forming) (EC 6.2.1.3), no gene assigned.
- ATP + CoA + Palmitate => PPi + H+ + AMP + Palmitoyl-CoA in the cytosol. Palmitate:CoA ligase (AMP-forming) (EC 6.2.1.3), no gene assigned.
- ATP + CoA + fa1 => PPi + AMP + fa1coa in the cytosol. FACOAL140(ISO) (EC 6.2.1.3), no gene assigned.
- ATP + CoA + fa4 => PPi + AMP + fa4coa in the cytosol. FACOAL150(anteiso) (EC 6.2.1.3), no gene assigned.
- ATP + CoA + fa3 => PPi + AMP + fa3coa in the cytosol. FACOAL150(ISO) (EC 6.2.1.3), no gene assigned.
- ATP + CoA + fa6 => PPi + AMP + fa6coa in the cytosol. FACOAL160(ISO) (EC 6.2.1.3), no gene assigned.
- ATP + CoA + fa12 => PPi + AMP + fa12coa in the cytosol. FACOAL170(anteiso) (EC 6.2.1.3), no gene assigned.
- ATP + CoA + fa11 => PPi + AMP + fa11coa in the cytosol. FACOAL170(ISO) (EC 6.2.1.3), no gene assigned.
- ATP + CoA + Myristic acid => PPi + H+ + AMP + Myristoyl-CoA in the cytosol. acyl-coenzyme A ligase (EC 6.2.1.3), no gene assigned.
- ATP [cytosol] + CoA [cytosol] + H+ [extracellular space] + Decanoate [extracellular space] => PPi [cytosol] + 2 H+ [cytosol] + AMP [cytosol] + Decanoyl-CoA [cytosol]. fatty-acid-CoA ligase (decanoate transport via vectoral Co-A coupling) (EC 6.2.1.3), no gene assigned.
- ATP [cytosol] + CoA [cytosol] + H+ [extracellular space] + ddca [extracellular space] => PPi [cytosol] + 2 H+ [cytosol] + AMP [cytosol] + Lauroyl-CoA [cytosol]. fatty-acid-CoA ligase (dodecanoate transport via vectoral Co-A coupling) (EC 6.2.1.3), no gene assigned.
- ATP [cytosol] + CoA [cytosol] + H+ [extracellular space] + Myristic acid [extracellular space] => PPi [cytosol] + 2 H+ [cytosol] + AMP [cytosol] + Myristoyl-CoA [cytosol]. fatty-acid-CoA ligase (tetradecanoate transport via vectoral Co-A coupling) (EC 6.2.1.3), no gene assigned.
- ATP [cytosol] + CoA [cytosol] + H+ [extracellular space] + tetradecenoate [extracellular space] => PPi [cytosol] + H+ [cytosol] + AMP [cytosol] + Tetradecenoyl-CoA [cytosol]. fatty-acid-CoA ligase (tetradecenoate transport via vectoral Co-A coupling) (EC 6.2.1.3), no gene assigned.
- ATP [cytosol] + CoA [cytosol] + H+ [extracellular space] + Palmitate [extracellular space] => PPi [cytosol] + 2 H+ [cytosol] + AMP [cytosol] + Palmitoyl-CoA [cytosol]. fatty-acid-CoA ligase (hexadecanoate transport via vectoral Co-A coupling) (EC 6.2.1.3), no gene assigned.
- ATP [cytosol] + CoA [cytosol] + H+ [extracellular space] + hexadecenoate [extracellular space] => PPi [cytosol] + H+ [cytosol] + AMP [cytosol] + Hexadecenoyl-CoA [cytosol]. fatty-acid-CoA ligase (hexadecenoate transport via vectoral Co-A coupling) (EC 6.2.1.3), no gene assigned.
- ATP [cytosol] + CoA [cytosol] + H+ [extracellular space] + ocdca [extracellular space] => PPi [cytosol] + 2 H+ [cytosol] + AMP [cytosol] + strcoa [cytosol]. fatty-acid-CoA ligase (octadecanoate transport via vectoral Co-A coupling) (EC 6.2.1.3), no gene assigned.
- ATP [cytosol] + CoA [cytosol] + H+ [extracellular space] + octadecenoate [extracellular space] => PPi [cytosol] + H+ [cytosol] + AMP [cytosol] + Octadecenoyl-CoA [cytosol]. fatty-acid-CoA ligase (octadecenoate transport via vectoral Co-A coupling) (EC 6.2.1.3), no gene assigned.
- ATP [cytosol] + CoA [cytosol] + H+ [extracellular space] + Hexanoate [extracellular space] => PPi [cytosol] + 2 H+ [cytosol] + AMP [cytosol] + Hexanoyl-CoA [cytosol]. fatty-acid-CoA ligase (hexanoate transport via vectoral Co-A coupling) (EC 6.2.1.3), no gene assigned.
- ATP [cytosol] + CoA [cytosol] + H+ [extracellular space] + octanoate [extracellular space] => PPi [cytosol] + 2 H+ [cytosol] + AMP [cytosol] + Octanoyl-CoA [cytosol]. fatty-acid-CoA ligase (octanoate transport via vectoral Co-A coupling) (EC 6.2.1.3), no gene assigned.
- ATP + CoA + octanoate => PPi + H+ + AMP + Octanoyl-CoA in the cytosol. octanoyl-CoA ligase (EC 6.2.1.3), no gene assigned.
- ATP + CoA + octadecynoate => PPi + AMP + Octadecynoyl-CoA in the cytosol. fatty-acid--CoA ligase (octadecynoate) (EC 6.2.1.3), no gene assigned.
- ATP + CoA + ocdca => PPi + H+ + AMP + strcoa in the cytosol. acyl-coenzyme A ligase (EC 6.2.1.3), no gene assigned.
- ATP + CoA + ddca => PPi + H+ + AMP + Lauroyl-CoA in the cytosol. acyl-coenzyme A ligase (EC 6.2.1.3), no gene assigned.
- ATP + CoA + Decanoate => PPi + H+ + AMP + Decanoyl-CoA in the cytosol. fatty-acid--CoA ligase (decanoate), peroxisomal (EC 6.2.1.3), no gene assigned.
- ATP + CoA + Fatty acid (Iso-C16:1) <=> PPi + H+ + AMP + Iso-C16:1 CoA in the cytosol. fatty-acid--CoA ligase (Iso-C16:1) (EC 6.2.1.3), no gene assigned.
- ATP + CoA + Fatty acid (Anteiso-C17:1) <=> PPi + H+ + AMP + Anteiso-C17:1 CoA in the cytosol. fatty-acid--CoA ligase (anteiso-C17:1) (EC 6.2.1.3), no gene assigned.
- ATP + CoA + Fatty acid (Iso-C17:1) <=> PPi + H+ + AMP + Iso-C17:1 CoA in the cytosol. fatty-acid--CoA ligase (Iso-C17:1) (EC 6.2.1.3), no gene assigned.
- ATP + CoA + fa1 => PPi + AMP + Iso-C14:0 CoA in the cytosol. fatty-acid--CoA ligase (Iso-C14:0) (EC 6.2.1.3), no gene assigned.
- ATP + CoA + fa4 => PPi + AMP + Anteiso-C15:0 CoA in the cytosol. fatty-acid--CoA ligase (anteiso-C15:0) (EC 6.2.1.3), no gene assigned.
- ATP + CoA + fa3 => PPi + AMP + Iso-C15:0 CoA in the cytosol. fatty-acid--CoA ligase (Iso-C15:0) (EC 6.2.1.3), no gene assigned.
- ATP + CoA + fa6 => PPi + AMP + Iso-C16:0 CoA in the cytosol. fatty-acid--CoA ligase (Iso-C16:0) (EC 6.2.1.3), no gene assigned.
- ATP + CoA + fa11 => PPi + AMP + Iso-C17:0 CoA in the cytosol. fatty-acid--CoA ligase (Iso-C17:0) (EC 6.2.1.3), no gene assigned.
- ATP + CoA + Oleate => PPi + H+ + AMP + cis-octadec-9-enoyl-coa in the cytosol. acyl coa transferase (c18:1(c9)) (EC 6.2.1.3), no gene assigned.

Subsystem: wax esters biosynthesis II